One subsystem of BiGGr 469008_91, a genome-scale metabolic model of Escherichia coli BL21(DE3) (genome 469008.91): 14 reactions and 12 genes.
The model file names no subsystems; reactions are grouped by the subsystem or pathway that their identifiers have in BiGG, VMH, KEGG or MetaCyc, so a group may be only a fragment of its pathway.

- CO2 + H2O ⇌ hydron + hydrogencarbonate in the cytosol. HCO3 equilibration reaction, encoded by EBJEKACP_00123 or EBJEKACP_00304.
- cyanate + 3 hydron + hydrogencarbonate → 2 CO2 + ammonium in the cytosol. Cyanate aminohydrolase (EC 4.2.1.104), encoded by EBJEKACP_00305.
- H2O + 2 hydron + (-)-ureidoglycolate → CO2 + glyoxylate + 2 ammonium in the cytosol. Ureidoglycolate hydrolase (EC 3.5.1.116, 3.5.3.19), encoded by EBJEKACP_00466.
- ATP(4-) + CO2 + ammonium ⇌ ADP(3-) + carbamoyl phosphate(2-) + 2 hydron in the cytosol. Carbamate kinase (EC 2.7.2.2), encoded by EBJEKACP_00481.
- hydron + NADH(2-) + 2 nitric oxide → H2O + dinitrogen oxide + NAD(1-) in the cytosol. NADH:flavorubredoxin oxidoreductase (EC 1.7.1.14), encoded by EBJEKACP_02589 and EBJEKACP_02588.
- allantoate + H2O + 2 hydron → CO2 + ammonium + (S)-2-ureidoglycine zwitterion in the cytosol. Allantoate amidinohydrolase, encoded by EBJEKACP_00476.
- H2O + (S)-2-ureidoglycine zwitterion → ammonium + (-)-ureidoglycolate in the cytosol. ureidoglycine aminohydrolase, encoded by EBJEKACP_00475.
- 1-(5-hydroxy-2-oxo-2,3-dihydroimidazol-4-yl)urea + H2O → allantoate + hydron in the cytosol. allantoinase (EC 3.5.2.5), encoded by EBJEKACP_00472.
- NADPH(4-) + 2 nitric oxide + 2 dioxygen → hydron + NADP(3-) + 2 nitrate in the cytosol. nitric oxide dioxygenase (EC 1.14.12.17), encoded by EBJEKACP_02461.
- NADH(2-) + 2 nitric oxide + 2 dioxygen → hydron + NAD(1-) + 2 nitrate in the cytosol. nitric oxide dioxygenase (EC 1.14.12.17), encoded by EBJEKACP_02461.
- dopaminium(1+) + H2O + dioxygen → 3,4-dihydroxyphenylacetaldehyde + hydrogen peroxide + ammonium in the periplasm. 4-(2-Aminoethyl)-1,2-benzenediol:oxygen oxidoreductase(deaminating)(flavin-containing) (EC 1.4.3.21, 1.4.3.4, 1.4.9.2), encoded by EBJEKACP_01394.
- H2O + dioxygen + tyraminium → (4-hydroxyphenyl)acetaldehyde + hydrogen peroxide + ammonium in the periplasm. Tyramine:oxygen oxidoreductase(deaminating)(flavin-containing) (periplasm) (EC 1.4.3.21, 1.4.3.22, 1.4.3.4), encoded by EBJEKACP_01394.
- H2O + dioxygen + 2-phenylethanaminium → hydrogen peroxide + ammonium + phenylacetaldehyde in the periplasm. Phenethylamine oxidase (EC 1.4.3.21, 1.4.3.22, 1.4.3.4), encoded by EBJEKACP_01394.
- oxalurate + phosphate → carbamoyl phosphate(2-) + oxamate in the cytosol. oxamate transcarbamoylase (EC 2.1.3.5), no gene assigned.

Subsystem: Nitrogen metabolism